AGORA2 Escherichia coli O157 H7 str H093800014: genome-scale metabolic model of Escherichia coli O157 H7 str H093800014 (version 2.01)
AGORA2 reconstructs the metabolism of human-associated microbes: drafts from KBase/ModelSEED refined with the DEMETER pipeline (Heinken et al. 2023, PMID 36658342).

The model has 3148 reactions, 2581 metabolites and 902 genes. Metabolites by compartment: cytosol 1483, extracellular space 549, periplasm 549.

Subsystems (reactions, genes):
- Transport, periplasmatic: 1132, 0
- Exchange/demand reaction: 571, 105
- Glycerophospholipid metabolism: 190, 31
- Drug metabolism: 184, 5
- Fatty acid synthesis: 126, 10
- Nucleotide interconversion: 77, 47
- Arginine and proline metabolism: 36, 36
- Cell wall biosynthesis: 36, 22
- Reactions with no subsystem: 36, 14
- Glycolysis/gluconeogenesis: 33, 42
- Lipopolysaccharide biosynthesis: 30, 22
- Valine, leucine, and isoleucine metabolism: 29, 28
- Ubiquinone and other terpenoid-quinone biosynthesis: 27, 17
- Phenylalanine metabolism: 25, 24
- Pentose phosphate pathway: 25, 19
- Pyruvate metabolism: 24, 35
- Folate metabolism: 24, 19
- Citric acid cycle: 23, 32
- Pyrimidine synthesis: 23, 17
- Methionine and cysteine metabolism: 20, 22
- Vitamin B12 metabolism: 20, 13
- Starch and sucrose metabolism: 20, 14
- Glycine, serine, alanine, and threonine metabolism: 20, 23
- Fructose and mannose metabolism: 19, 22
- Peptide metabolism: 18, 9
- NAD metabolism: 18, 16
- Biotin metabolism: 17, 9
- Terpenoid backbone biosynthesis: 16, 9
- Lysine metabolism: 15, 11
- Vitamin B6 metabolism: 14, 15
- Purine catabolism: 14, 15
- Pentose and glucuronate interconversions: 14, 15
- Thiamine metabolism: 14, 14
- Vitamin B2 metabolism: 14, 13
- Aminosugar metabolism: 13, 13
- Purine synthesis: 13, 11
- Histidine metabolism: 13, 10
- Glyoxylate and dicarboxylate metabolism: 13, 19
- CoA synthesis: 12, 11
- Pyrimidine catabolism: 12, 7
- Propanoate metabolism: 11, 13
- Tryptophan metabolism: 11, 12
- Glutamate metabolism: 10, 17
- Fatty acid oxidation: 10, 10
- Alanine and aspartate metabolism: 10, 12
- Heme synthesis: 9, 8
- Butanoate metabolism: 8, 7
- Glutathione metabolism: 8, 14
- Galactose metabolism: 8, 9
- Urea cycle: 7, 10
- Sulfur metabolism: 7, 9
- Ascorbate and aldarate metabolism: 6, 4
- Nitrogen metabolism: 6, 3
- Tyrosine metabolism: 5, 6
- Unassigned: 5, 3
- Nucleotide salvage pathway: 4, 4
- Others: 4, 4
- Cholesterol metabolism: 4, 3
- Bile acid metabolism: 3, 0
- Tetrahydrobiopterin metabolism: 3, 2
- Plant polysaccharide degradation: 3, 1
- Inositol phosphate metabolism: 3, 1
- ROS detoxification: 3, 8
- Aminobenzoate degradation: 2, 2
- Beta-alanine metabolism: 2, 2
- Biosynthesis of siderophore group nonribosomal peptides: 2, 2
- Nucleotide sugar metabolism: 2, 2
- tRNA Charging: 2, 2
- Carbon fixation pathways in prokaryotes: 1, 2
- Benzoate degradation: 1, 0
- Transport, extracellular: 1, 0
- Heparan sulfate degradation: 1, 2
- Miscellaneous: 1, 2
- Squalene and cholesterol synthesis: 1, 1
- Oxidative phosphorylation: 1, 1
- Lipoate metabolism: 1, 1
- Selenoamino acid metabolism: 1, 1
- Naphthalene degradation: 1, 1